GCA_000012845.1 (dienerlab/2026_strain_course): 3-chlorocatechol degradation I (ortho)
Organism: an organism or community that the file does not name
3 reactions and 1 gene.

reaction | equation | compartment | EC | gene rule | PMID
3-oxoadipate:NAD+ oxidoreductase | H+ + NADH + Maleylacetate -> NAD + 3-Oxoadipate | cytosol | 1.3.1.32 | CP000140_1_2118 | -
3-oxoadipate:NADP+ oxidoreductase | H+ + NADPH + Maleylacetate -> NADP + 3-Oxoadipate | cytosol | 1.3.1.32 | CP000140_1_2118 | -
maleylacetate reductase | H+ + NADH + 5-Methylmaleylacetate -> NAD + 2-Methyl-3-oxoadipate | cytosol | 1.3.1.32 | CP000140_1_2118 | -